One subsystem of protein (wtscott31/megasphaera-mjr8396c-gem), a genome-scale metabolic model of an organism or community that the file does not name: 5 reactions and 1 gene.

1. alpha-D-Glucose 1-phosphate 1,6-phosphomutase, EC 5.4.2.2
   Glucose-1-phosphate <=> D-glucose-6-phosphate  (cytosol)
   Genes: WP_033499400.1
   KEGG R08639; MetaNetX MNXR102548

2. D-Ribose 1,5-phosphomutase, EC 5.4.2.2
   Ribose 1-phosphate <=> ribose-5-phosphate  (cytosol)
   Genes: WP_033499400.1
   MetaNetX MNXR106810

3. alpha-D-Hexose 1-phosphate 1,6-phosphomutase, EC 5.4.2.2
   alpha-D-Hexose 1-phosphate <=> alpha-D-Hexose 6-phosphate  (cytosol)
   Genes: WP_033499400.1
   KEGG R03319; MetaNetX MNXR108091

4. alpha-D-glucose 1,6-phosphomutase, EC 5.4.2.2
   Glucose-1-phosphate <=> beta-D-Glucose 6-phosphate  (cytosol)
   Genes: WP_033499400.1

5. D-Ribose 1,5-phosphomutase, EC 5.4.2.2
   Ribose 1-phosphate <=> alpha-D-Ribose 5-phosphate  (cytosol)
   Genes: WP_033499400.1

Subsystem: CDP-6-deoxy-D-gulose biosynthesis